Citric acid cycle in Salmonella enterica subsp enterica serovar Agona str 51 E 09
Subsystem of AGORA2 Salmonella enterica subsp enterica serovar Agona str 51 E 09, a genome-scale metabolic model of Salmonella enterica subsp enterica serovar Agona str 51 E 09, version 2.01. It holds 23 reactions and 39 genes.

1. aconitase (half-reaction A, Citrate hydro-lyase), EC 4.2.1.3
   Citrate <-> cis-Aconitate + H2O  (cytosol)
   Genes: SA51_RS19860 or (SA51_RS14995 and (SA51_RS14995 or WP_000099463.1))
   MetaNetX MNXR443

2. aconitase (half-reaction B, Isocitrate hydro-lyase), EC 4.2.1.3
   cis-Aconitate + H2O <-> Isocitrate  (cytosol)
   Genes: SA51_RS19860 or (SA51_RS14995 and (WP_000099463.1 or SA51_RS14995))
   MetaNetX MNXR30609

3. isocitrate dehydrogenase NAD irreversible
   Isocitrate + NAD+ -> 2-Oxoglutarate + CO2 + NADH  (cytosol)

4. 2-oxoglutarate dehydrogenase, EC 1.2.4.2
   2-Oxoglutarate + H+ + Thiamine diphosphate -> 3-Carboxy-1-hydroxypropyl-ThPP + CO2  (cytosol)
   Genes: 1265628.3.2844_13.peg or 1265628.3.914_12.peg or 1265628.3.915_11.peg
   MetaNetX MNXR70375

5. 3-Carboxy-1-hydroxypropyl-ThPP:lipoamide, EC 1.2.4.2
   3-Carboxy-1-hydroxypropyl-ThPP + lipoamide <-> S-Succinyldihydrolipoamide + Thiamine diphosphate  (cytosol)
   Genes: 1265628.3.2844_13.peg or 1265628.3.914_12.peg or 1265628.3.915_11.peg
   MetaNetX MNXR79613

6. Isocitrate Dehydrogenase (NADP), EC 1.1.1.42
   Isocitrate + NADP+ -> 2-Oxoglutarate + CO2 + NADPH  (cytosol)
   Genes: 1265628.3.2013_7.peg

7. Isocitrate lyase, EC 4.1.3.1
   Isocitrate -> glyoxylate + Succinate  (cytosol)
   Genes: 1265628.3.2717_41.peg
   MetaNetX MNXR31733

8. succinate dehydrogenase
   FAD + Succinate -> FADH2 + Fumarate  (cytosol)

9. fumarate reductase, EC 1.3.99.1
   Fumarate + Menaquinol 8 -> Menaquinone 8 + Succinate  (cytosol)
   Genes: 1265628.3.308_22.peg or 1265628.3.310_24.peg or 1265628.3.311_26.peg
   MetaNetX MNXR26704

10. succinate dehydrogenase (irreversible) (menaquinone8)
   Menaquinone 8 + Succinate -> Fumarate + Menaquinol 8  (cytosol)
   Genes: 1265628.3.918_33.peg or 1265628.3.919_29.peg

11. fumarate reductase, EC 1.3.99.1
   2-Demethylmenaquinol 8 + Fumarate -> 2-Demethylmenaquinone 8 + Succinate  (cytosol)
   Genes: 1265628.3.308_22.peg or 1265628.3.310_24.peg or 1265628.3.311_26.peg
   MetaNetX MNXR69006

12. succinate dehydrogenase (irreversible), EC 1.3.5.2
   Ubiquinone-8 + Succinate -> Fumarate + Ubiquinol-8  (cytosol)
   Genes: 1265628.3.918_33.peg or 1265628.3.919_29.peg
   MetaNetX MNXR69008

13. fumarate reductase, EC 1.3.99.1
   Fumarate + Ubiquinol-8 -> Ubiquinone-8 + Succinate  (cytosol)

14. succinyl-CoA synthetase (ADP-forming), EC 6.2.1.5
   ATP + CoA + Succinate <-> ADP + phosphate + Succinyl-CoA  (cytosol)
   Genes: 1265628.3.912_20.peg or 1265628.3.913_21.peg
   MetaNetX MNXR4958

15. succinyl-CoA:enzyme N6-(dihydrolipoyl)lysine S-succinyltransferase, irreversible
   dihydrolipoamide + Succinyl-CoA -> S-Succinyldihydrolipoamide + CoA  (cytosol)
   Genes: 1265628.3.2844_13.peg or 1265628.3.914_12.peg or 1265628.3.915_11.peg

16. Fumarase, EC 4.2.1.2
   Fumarate + H2O <-> L-malate  (cytosol)
   Genes: 1265628.3.2752_36.peg or 1265628.3.2753_34.peg or 1265628.3.325_36.peg or 1265628.3.843_35.peg
   Rhea 12463; KEGG R01082; MetaNetX MNXR99705

17. Malate Dehydrogenase, EC 1.1.1.299, 1.1.1.37
   L-malate + NAD+ <-> H+ + NADH + Oxaloacetate  (cytosol)
   Genes: 1265628.3.1347_38.peg
   Rhea 21435; KEGG R00342; MetaNetX MNXR101439

18. ITP oxaloacetate carboxy lyase adding ITP phosphoenolpyruvate forming, irreversible
   ITP(3-) + Oxaloacetate -> CO2 + IDP(3-) + Phosphoenolpyruvate  (cytosol)
   Genes: SA51_RS12545 or WP_006494236.1

19. Oxaloacetate synthase, reversible, EC 2.3.3.1, 2.3.3.3, 4.1.3.7
   Citrate + CoA + H+ <-> Acetyl-CoA + H2O + Oxaloacetate  (cytosol)
   Genes: 1265628.3.920.peg
   MetaNetX MNXR1298

20. phosphoenolpyruvate carboxykinase, EC 4.1.1.49
   ATP + Oxaloacetate -> ADP + CO2 + Phosphoenolpyruvate  (cytosol)
   Genes: 1265628.3.4580_20.peg

21. malic enzyme (NAD), EC 1.1.1.38
   L-malate + NAD+ -> CO2 + NADH + Pyruvate  (cytosol)
   Genes: SA51_RS14260 or WP_000450515.1
   MetaNetX MNXR3470

22. Citrate Lyase, EC 4.1.3.6
   Citrate -> Acetate + Oxaloacetate  (cytosol)
   Genes: (SA51_RS07940 or SA51_RS28250) or (SA51_RS28245 or SA51_RS07945) or (SA51_RS07935 or SA51_RS28255)
   Rhea 10763; KEGG R00362; MetaNetX MNXR96731

23. succinate dehyrdogenase, EC 1.3.99.1
   FADH2 + Ubiquinone-8 <-> FAD + Ubiquinol-8  (cytosol)
   Genes: ((SA51_RS11190 or SA51_RS08465 or WP_000775561.1) and (SA51_RS08470 or SA51_RS11185)) or SA51_RS11200 or SA51_RS11195
   MetaNetX MNXR84240